NT5001 (franciscozorrilla/melanie_screen_GEMs): Tyrosine, Tryptophan, and Phenylalanine Metabolism
Organism: an organism or community that the file does not name
23 reactions and 26 genes.
The model file names no subsystems; reactions are grouped by the subsystem or pathway that their identifiers have in BiGG, VMH, KEGG or MetaCyc, so a group may be only a fragment of its pathway.

1. 3-deoxy-D-arabino-heptulosonate 7-phosphate synthetase (DDPA), EC 2.5.1.54
   D-Erythrose 4-phosphate + H2O + Phosphoenolpyruvate → 2-Dehydro-3-deoxy-D-arabino-heptonate 7-phosphate + Phosphate  (cytosol)
   Genes: NZ_AP025240_1_2057

2. 3-dehydroquinate synthase (DHQS), EC 4.2.3.4
   2-Dehydro-3-deoxy-D-arabino-heptonate 7-phosphate → 3-Dehydroquinate + Phosphate  (cytosol)
   Genes: NZ_AP025240_1_1460 or NZ_AP025240_1_1888

3. 3-dehydroquinate dehydratase, irreversible (DHQTi), EC 4.2.1.10
   3-Dehydroquinate → 3-Dehydroshikimate + H2O  (cytosol)
   Genes: NZ_AP025240_1_993

4. Shikimate dehydrogenase (SHK3Dr), EC 1.1.1.282
   3-Dehydroshikimate + H+ + NADPH ⇌ NADP+ + Shikimate  (cytosol)
   Genes: NZ_AP025240_1_2533

5. Shikimate kinase (SHKK), EC 2.7.1.71
   ATP + Shikimate → ADP + H+ + Shikimate 5-phosphate  (cytosol)
   Genes: NZ_AP025240_1_1460

6. 3-phosphoshikimate 1-carboxyvinyltransferase (PSCVT), EC 2.5.1.19
   Phosphoenolpyruvate + Shikimate 5-phosphate ⇌ 5-O-(1-Carboxyvinyl)-3-phosphoshikimate + Phosphate  (cytosol)
   Genes: NZ_AP025240_1_1871

7. Chorismate synthase (CHORS), EC 4.2.3.5
   5-O-(1-Carboxyvinyl)-3-phosphoshikimate → Chorismate + Phosphate  (cytosol)
   Genes: NZ_AP025240_1_2529

8. Anthranilate synthase (ANS), EC 4.1.3.27
   Chorismate + L-Glutamine → Anthranilate + L-Glutamate + H+ + Pyruvate  (cytosol)
   Genes: NZ_AP025240_1_1444 or NZ_AP025240_1_2134 or NZ_AP025240_1_4043 or NZ_AP025240_1_4044 or NZ_AP025240_1_4045 or (NZ_AP025240_1_4043 and NZ_AP025240_1_4044)

9. Anthranilate phosphoribosyltransferase (ANPRT), EC 2.4.2.18
   Anthranilate + 5-Phospho-alpha-D-ribose 1-diphosphate → Diphosphate + N-(5-Phospho-D-ribosyl)anthranilate  (cytosol)
   Genes: NZ_AP025240_1_4043 or NZ_AP025240_1_4045

10. Phosphoribosylanthranilate isomerase (irreversible) (PRAIi), EC 5.3.1.24
   N-(5-Phospho-D-ribosyl)anthranilate → 1-(2-Carboxyphenylamino)-1-deoxy-D-ribulose 5-phosphate  (cytosol)
   Genes: NZ_AP025240_1_4047

11. Indole-3-glycerol-phosphate synthase (IGPS), EC 4.1.1.48
   1-(2-Carboxyphenylamino)-1-deoxy-D-ribulose 5-phosphate + H+ → C'-(3-Indolyl)-glycerol 3-phosphate + CO2 + H2O  (cytosol)
   Genes: NZ_AP025240_1_4046

12. Tryptophan synthase (indoleglycerol phosphate) (TRPS1), EC 4.2.1.20
   C'-(3-Indolyl)-glycerol 3-phosphate + L-Serine → Glyceraldehyde 3-phosphate + H2O + L-Tryptophan  (cytosol)
   Genes: NZ_AP025240_1_4042 or NZ_AP025240_1_4048 or (NZ_AP025240_1_2449 and NZ_AP025240_1_4042) or (NZ_AP025240_1_2449 and NZ_AP025240_1_4048) or (NZ_AP025240_1_4042 and NZ_AP025240_1_4048)

13. Tryptophan synthase (indoleglycerol phosphate) (TRPS3), EC 4.2.1.20
   C'-(3-Indolyl)-glycerol 3-phosphate → Glyceraldehyde 3-phosphate + Indole  (cytosol)
   Genes: NZ_AP025240_1_4048

14. Tryptophan synthase (indole) (TRPS2), EC 4.2.1.20
   Indole + L-Serine → H2O + L-Tryptophan  (cytosol)
   Genes: NZ_AP025240_1_2449 or NZ_AP025240_1_4042

15. Phenylalanine transaminase (PHETA1), EC 2.6.1.9
   2-Oxoglutarate + L-Phenylalanine ⇌ L-Glutamate + Phenylpyruvate  (cytosol)
   Genes: NZ_AP025240_1_144 or NZ_AP025240_1_2058 or NZ_AP025240_1_3981

16. Tyrosine transaminase (TYRTA), EC 2.6.1.1, 2.6.1.5, 2.6.1.57
   2-Oxoglutarate + L-Tyrosine ⇌ 3-(4-Hydroxyphenyl)pyruvate + L-Glutamate  (cytosol)
   Genes: NZ_AP025240_1_144 or NZ_AP025240_1_2058 or NZ_AP025240_1_3981

17. Indolepyruvate ferredoxin oxidoreductase (hydroxyphenylpyvurate) (IOR3b)
   3-(4-Hydroxyphenyl)pyruvate + CoA + Ferredoxin (oxidized form 4:2) ⇌ CO2 + H+ + 4 Hydroxyphenylacetyl CoA C29H42N7O18P3S + Ferredoxin (reduced form 4:2)  (cytosol)
   Genes: NZ_AP025240_1_2259 or (NZ_AP025240_1_2284 and NZ_AP025240_1_2285 and NZ_AP025240_1_2287)

18. Indolepyruvate ferredoxin oxidoreductase (phenylpyvurate) (IOR2b)
   CoA + Phenylpyruvate + Ferredoxin (oxidized form 4:2) ⇌ CO2 + H+ + Phenylacetyl-CoA + Ferredoxin (reduced form 4:2)  (cytosol)
   Genes: NZ_AP025240_1_2259 or (NZ_AP025240_1_2284 and NZ_AP025240_1_2285 and NZ_AP025240_1_2287)

19. Indolepyruvate ferredoxin oxidoreductase (IORb)
   CoA + Indolepyruvate + Ferredoxin (oxidized form 4:2) ⇌ CO2 + H+ + Ferredoxin (reduced form 4:2) + S-2-(indol-3-yl)acetyl-CoA  (cytosol)
   Genes: NZ_AP025240_1_2259 or (NZ_AP025240_1_2284 and NZ_AP025240_1_2285 and NZ_AP025240_1_2287)

20. Chorismate mutase (CHORM), EC 5.4.99.5
   Chorismate → Prephenate  (cytosol)
   Genes: NZ_AP025240_1_2044 or NZ_AP025240_1_2057 or NZ_AP025240_1_2059

21. Prephenate dehydrogenase (PPND), EC 1.3.1.12
   NAD+ + Prephenate → 3-(4-Hydroxyphenyl)pyruvate + CO2 + NADH  (cytosol)
   Genes: NZ_AP025240_1_2044

22. Prephenate dehydratase (PPNDH), EC 4.2.1.91
   H+ + Prephenate → CO2 + H2O + Phenylpyruvate  (cytosol)
   Genes: NZ_AP025240_1_2059

23. Indole 3 pyruvate decarboxylase (INDPYRD), EC 4.1.1.74
   H+ + Indolepyruvate ⇌ CO2 + Indole 3 acetaldehyde  (cytosol)